Naphthalene degradation - Cupriavidus sp. Agwp_2
KEGG pathway cupa00626
Organism: Cupriavidus sp. Agwp_2 (Prokaryotes > Bacteria > Betaproteobacteria > Cupriavidus)
Derived from the reference map by orthology, which does not show that the pathway is active here.
Class: Metabolism > Xenobiotics biodegradation and metabolism

Reactions:
* 1-Hydroxymethylnaphthalene => 1-Naphthaldehyde. 1-Hydroxymethylnaphthalene + NAD+ <=> 1-Naphthaldehyde + NADH + H+ (R06917, EC 1.1.1.1). Catalysed by S-(hydroxymethyl)glutathione dehydrogenase / alcohol dehydrogenase: LPA45_20870, LPA45_26635; alcohol dehydrogenase, propanol-preferring: adhP (LPA45_29000), LPA45_32435; alcohol dehydrogenase: LPA45_30685.
* (2-Naphthyl)methanol => 2-Naphthaldehyde. (2-Naphthyl)methanol + NAD+ <=> 2-Naphthaldehyde + NADH + H+ (R06927, EC 1.1.1.1). Catalysed by S-(hydroxymethyl)glutathione dehydrogenase / alcohol dehydrogenase: LPA45_20870, LPA45_26635; alcohol dehydrogenase, propanol-preferring: adhP, LPA45_32435; alcohol dehydrogenase: LPA45_30685.
